# Cardiolipin Biosynthesis CL(18:2(9Z,12Z)/16:1(9Z)/18:2(9Z,12Z)/22:6(4Z,7Z,10Z,13Z,16Z,19Z)) (SMP0071193, PW072209)

Organism: Mus musculus
Category: Metabolic

## Reactions and transport
1. NADH + Dihydroxyacetone phosphate + Hydrogen Ion => NAD + Glycerol 3-phosphate; catalyst: Glycerol-3-phosphate dehydrogenase [NAD(+)], cytoplasmic (Gpd1)
2. Linoleoyl-CoA + Glycerol 3-phosphate => Coenzyme A + LPA(18:2(9Z,12Z)/0:0); catalyst: Glycerol-3-phosphate acyltransferase 1, mitochondrial (Gpam)
3. LPA(18:2(9Z,12Z)/0:0) + Palmitoleyl-CoA => Coenzyme A + PA(18:2(9Z,12Z)/16:1(9Z)); catalyst: 1-acyl-sn-glycerol-3-phosphate acyltransferase epsilon (Agpat5)
4. Transport: PA(18:2(9Z,12Z)/16:1(9Z)) [Mitochondrial Outer Membrane] => PA(18:2(9Z,12Z)/16:1(9Z)) [Mitochondrial Inner Membrane]
5. Cytidine triphosphate + PA(18:2(9Z,12Z)/16:1(9Z)) => CDP-DG(18:2(9Z,12Z)/16:1(9Z)) + Pyrophosphate; catalyst: Phosphatidate cytidylyltransferase 2 (Cds2); EC 2.7.7.41
6. CDP-DG(18:2(9Z,12Z)/16:1(9Z)) + Glycerol 3-phosphate => Cytidine monophosphate + PGP(18:2(9Z,12Z)/16:1(9Z)); catalyst: CDP-diacylglycerol--glycerol-3-phosphate 3-phosphatidyltransferase, mitochondrial (Pgs1); EC 2.7.8.5
7. Water + PGP(18:2(9Z,12Z)/16:1(9Z)) => PG(18:2(9Z,12Z)/16:1(9Z)) + Phosphate; catalyst: Phosphatidylglycerophosphatase and protein-tyrosine phosphatase 1 (Ptpmt1)
8. PG(18:2(9Z,12Z)/16:1(9Z)) + CDP-DG(18:2(9Z,12Z)/22:6(4Z,7Z,10Z,13Z,16Z,19Z)) => Cytidine monophosphate + CL(18:2(9Z,12Z)/16:1(9Z)/18:2(9Z,12Z)/22:6(4Z,7Z,10Z,13Z,16Z,19Z)); catalyst: Cardiolipin synthase (CMP-forming) (Crls1)

## Linked pathways
Glycolysis via Dihydroxyacetone phosphate

## Proteins
Glycerol-3-phosphate acyltransferase 1, mitochondrial (Gpam, Q61586); Phosphatidylglycerophosphatase and protein-tyrosine phosphatase 1 (Ptpmt1, Q66GT5); CDP-diacylglycerol--glycerol-3-phosphate 3-phosphatidyltransferase, mitochondrial (Pgs1, Q8BHF7); Phosphatidate cytidylyltransferase 2 (Cds2, Q99L43); 1-acyl-sn-glycerol-3-phosphate acyltransferase epsilon (Agpat5, Q9D1E8); Cardiolipin synthase (CMP-forming) (Crls1, Q80ZM8); Glycerol-3-phosphate dehydrogenase [NAD(+)], cytoplasmic (Gpd1, P13707)

## Metabolites
CDP-DG(18:2(9Z,12Z)/16:1(9Z)); CDP-DG(18:2(9Z,12Z)/22:6(4Z,7Z,10Z,13Z,16Z,19Z)); CL(18:2(9Z,12Z)/16:1(9Z)/18:2(9Z,12Z)/22:6(4Z,7Z,10Z,13Z,16Z,19Z)); Coenzyme A; Cytidine monophosphate; Cytidine triphosphate; Dihydroxyacetone phosphate; Glycerol 3-phosphate; Hydrogen Ion; LPA(18:2(9Z,12Z)/0:0); Linoleoyl-CoA; NAD; NADH; PA(18:2(9Z,12Z)/16:1(9Z)); PG(18:2(9Z,12Z)/16:1(9Z)); PGP(18:2(9Z,12Z)/16:1(9Z)); Palmitoleyl-CoA; Phosphate; Pyrophosphate; Water

## Summary
Cardiolipin (CL) is an important component of the inner mitochondrial membrane where it constitutes about 20% of the total lipid composition. It is essential for the optimal function of numerous enzymes that are involved in mitochondrial energy metabolism (Wikipedia). Cardiolipin biosynthesis occurs mainly in the mitochondria, but there also exists an alternative synthesis route for CDP-diacylglycerol that takes place in the endoplasmic reticulum. This second route may supplement this pathway. All membrane-localized enzymes are coloured dark green in the image. First, dihydroxyacetone phosphate (or glycerone phosphate) from glycolysis is used by the cytosolic enzyme glycerol-3-phosphate dehydrogenase [NAD(+)] to synthesize sn-glycerol 3-phosphate. Second, the mitochondrial outer membrane enzyme glycerol-3-phosphate acyltransferase esterifies an acyl-group to the sn-1 position of sn-glycerol 3-phosphate to form 1-acyl-sn-glycerol 3-phosphate (lysophosphatidic acid or LPA). Third, the enzyme 1-acyl-sn-glycerol-3-phosphate acyltransferase converts LPA into phosphatidic acid (PA or 1,2-diacyl-sn-glycerol 3-phosphate) by esterifying an acyl-group to the sn-2 position of the glycerol backbone. PA is then transferred to the inner mitochondrial membrane to continue cardiolipin synthesis. Fourth, magnesium-dependent phosphatidate cytidylyltransferase catalyzes the conversion of PA into CDP-diacylglycerol. Fifth, CDP-diacylglycerol--glycerol-3-phosphate 3-phosphatidyltransferase synthesizes phosphatidylglycerophosphate (PGP). Sixth, phosphatidylglycerophosphatase and protein-tyrosine phosphatase dephosphorylates PGP to form phosphatidylglycerol (PG). Last, cardiolipin synthase catalyzes the synthesis of cardiolipin by transferring a phosphatidyl group from a second CDP-diacylglycerol to PG. It requires a divalent metal cation cofactor.